Ubiquinone and other terpenoid-quinone biosynthesis in Corynebacterium ulcerans 809
Subsystem of AGORA2 Corynebacterium ulcerans 809, a genome-scale metabolic model of Corynebacterium ulcerans 809, version 2.01. It holds 17 reactions and 9 genes.

reaction | equation | compartment | EC | gene rule | PMID
Hydroxybenzoate octaprenyltransferase | 4-hydroxybenzoate + all-trans-Octaprenyl diphosphate -> 3-Octaprenyl-4-hydroxybenzoate + Diphosphate | cytosol | 2.5.1.39 | - | -
Octaprenyl-hydroxybenzoate decarboxylase | 3-Octaprenyl-4-hydroxybenzoate + H+ -> 2-Octaprenylphenol + CO2 | cytosol | 4.1.1.- | - | -
2-Octaprenylphenol hydroxylase (anaerobic) | 2-Octaprenylphenol + 2 ATP + 3 H2O + NAD+ -> 2-Octaprenyl-6-hydroxyphenol + 2 ADP + 3 H+ + NADH + 2 phosphate | cytosol | - | - | -
2-octaprenyl-6-hydroxyphenol methylase | 2-Octaprenyl-6-hydroxyphenol + S-Adenosyl-L-methionine -> 2-Octaprenyl-6-methoxyphenol + S-Adenosyl-L-homocysteine + H+ | cytosol | 2.1.1.222, 2.1.1.64 | - | -
2-octaprenyl-6-methoxyphenol hydroxylase (anaerobic) | 2-Octaprenyl-6-methoxyphenol + 2 ATP + 3 H2O + NAD+ -> 2-Octaprenyl-6-methoxy-1,4-benzoquinol + 2 ADP + 3 H+ + NADH + 2 phosphate | cytosol | 1.14.13.- | - | -
2-Octaprenyl-6-methoxy-benzoquinol methylase | 2-Octaprenyl-6-methoxy-1,4-benzoquinol + S-Adenosyl-L-methionine -> 2-Octaprenyl-3-methyl-6-methoxy- 1,4-benzoquinol + S-Adenosyl-L-homocysteine + H+ | cytosol | 2.1.1.201 | - | -
2-Octaprenyl-3-methyl-6-methoxy-1,4-benzoquinol hydroxylase (anaerobic) | 2-Octaprenyl-3-methyl-6-methoxy- 1,4-benzoquinol + 2 ATP + 3 H2O + NAD+ -> 2-Octaprenyl-3-methyl-5-hydroxy-6-methoxy-1,4-benzoquinol + 2 ADP + 3 H+ + NADH + 2 phosphate | cytosol | 1.14.13.- | - | -
3-Dimethylubiquinonol 3-methyltransferase | 2-Octaprenyl-3-methyl-5-hydroxy-6-methoxy-1,4-benzoquinol + S-Adenosyl-L-methionine -> S-Adenosyl-L-homocysteine + H+ + Ubiquinol-8 | cytosol | 2.1.1.64 | - | -
S-adenosylmethione:2-demthylmenaquinone methyltransferase (menaquinone 8) | 2-Demethylmenaquinone 8 + S-Adenosyl-L-methionine <-> S-Adenosyl-L-homocysteine + H+ + Menaquinone 8 | cytosol | - | 945711.3.366.peg | -
isochorismate synthase | chorismate <-> Isochorismate | cytosol | 5.4.99.6 | 945711.3.990.peg | -
2-succinyl-5-enolpyruvyl-6-hydroxy-3-cyclohexene-1-carboxylic-acid synthase | 2-Oxoglutarate + H+ + Isochorismate -> 2-Succinyl-5-enolpyruvyl-6-hydroxy-3-cyclohexene-1-carboxylate + CO2 | cytosol | 2.2.1.9 | 945711.3.363.peg | -
2-succinyl-6-hydroxy-2,4-cyclohexadiene-1-carboxylate synthase | 2-Succinyl-5-enolpyruvyl-6-hydroxy-3-cyclohexene-1-carboxylate -> 2-Succinyl-6-hydroxy-2,4-cyclohexadiene-1-carboxylate + Pyruvate | cytosol | 4.2.99.20 | 945711.3.2141.peg | -
O-succinylbenzoate-CoA synthase | 2-Succinyl-6-hydroxy-2,4-cyclohexadiene-1-carboxylate -> H2O + o-Succinylbenzoate | cytosol | 4.2.1.- | 945711.3.362.peg | -
o-succinylbenzoate-CoA ligase | ATP + CoA + o-Succinylbenzoate -> AMP + Diphosphate + O-Succinylbenzoyl-CoA | cytosol | 6.2.1.26 | 945711.3.358.peg | -
1,4-dihydroxy-2-naphthoyl-CoA synthase | H+ + O-Succinylbenzoyl-CoA -> 1,4-Dihydroxy-2-naphthoyl-CoA + H2O | cytosol | - | 945711.3.peg.359 | -
naphthoate synthase | O-Succinylbenzoyl-CoA -> CoA + 1,4-Dihydroxy-2-naphthoate | cytosol | 4.1.3.36 | 945711.3.359.peg | -
1,4-dihydroxy-2-naphthoate octaprenyltransferase | 1,4-Dihydroxy-2-naphthoate + all-trans-Octaprenyl diphosphate -> 2-Demethylmenaquinone 8 + CO2 + H+ + Diphosphate | cytosol | - | 945711.3.357.peg | -

Genes: 945711.3.366.peg, 945711.3.357.peg, 945711.3.peg.359, 945711.3.990.peg, 945711.3.359.peg, 945711.3.363.peg, 945711.3.2141.peg, 945711.3.358.peg, 945711.3.362.peg